Path2Models BMID000000140581: Glyoxylate and dicarboxylate metabolism
Organism: Rhodopseudomonas palustris (strain BisB18)
37 reactions and 81 genes.
The model assigns no subsystems; reactions are grouped by the KEGG pathway of their KEGG reaction, so a group may be only a fragment of its pathway. Arrows are two-way because the pipeline did not curate directions.

reaction | equation | compartment | EC | gene rule | PMID
isocitrate hydro-lyase (cis-aconitate-forming) | H2O + cis-aconitate(3-) ⇌ isocitrate(3-) | intracellular | 4.2.1.3 | RPC_0204 | -
isocitrate glyoxylate-lyase (succinate-forming) | isocitrate(3-) ⇌ succinate(2-) + glyoxylate | intracellular | 4.1.3.1 | RPC_1379 | -
L-Serine:glyoxylate aminotransferase | L-serine + glyoxylate ⇌ glycine + 3-hydroxypyruvate | intracellular | 2.6.1.45 | RPC_4689 or RPC_2659 or MetaCyc_GH3E_4760_MONOMER | -
5,10-Methylenetetrahydrofolate:glycine hydroxymethyltransferase | (6R)-5,10-methylenetetrahydrofolate + H2O + glycine ⇌ L-serine + (6S)-5,6,7,8-tetrahydrofolate | intracellular | 2.1.2.1 | RPC_2659 or RPC_1570 or MetaCyc_GH3E_1625_MONOMER or MetaCyc_GH3E_2692_MONOMER | -
10-Formyltetrahydrofolate amidohydrolase | H2O + 10-formyltetrahydrofolate(2-) ⇌ H(+) + formate + (6S)-5,6,7,8-tetrahydrofolate | intracellular | 3.5.1.10 | RPC_4164 or MetaCyc_GH3E_4220_MONOMER | -
Formate:NAD+ oxidoreductase | formate + NAD(+) ⇌ NADH(2-) + CO(2) | intracellular | 1.2.1.2 | RPC_4578 or RPC_4643 or RPC_4645 or RPC_4647 or MetaCyc_GH3E_1215_MONOMER or MetaCyc_GH3E_4639_MONOMER or MetaCyc_GH3E_4648_MONOMER or MetaCyc_GH3E_4714_MONOMER or MetaCyc_GH3E_4716_MONOMER or MetaCyc_GH3E_4718_MONOMER | -
glycine synthase | glycine + (6S)-5,6,7,8-tetrahydrofolate + NAD(+) ⇌ NADH(2-) + CO(2) + NH4(+) + (6R)-5,10-methylenetetrahydrofolate | intracellular | 1.4.4.2, 1.8.1.4, 2.1.2.10 | RPC_1569 or RPC_1570 or MetaCyc_GH3E_1591_MONOMER | -
Formate:ferricytochrome-b1 oxidoreductase | H(+) + CO(2) + ferrocytochrome b1 ⇌ formate + ferricytochrome b1 | intracellular | 1.2.2.1 | MetaCyc_GH3E_4648_MONOMER or MetaCyc_GH3E_4716_MONOMER | -
N-Formyl-L-glutamate amidohydrolase | formate + L-glutamate ⇌ N-formyl-L-glutamate(2-) + H2O | intracellular | 3.5.1.68 | MetaCyc_GH3E_790_MONOMER or MetaCyc_GH3E_978_MONOMER | -
Formamide amidohydrolase | formamide + H2O ⇌ NH4(+) + formate | intracellular | 3.5.1.49 | MetaCyc_GH3E_3053_MONOMER | -
L-Glutamate:ammonia ligase (ADP-forming) | H(+) + L-glutamine zwitterion + ADP + phosphate ⇌ NH4(+) + ATP + L-glutamate | intracellular | 6.3.1.2 | RPC_1539 or RPC_2386 or RPC_1541 or MetaCyc_GH3E_1559_MONOMER or MetaCyc_GH3E_2412_MONOMER | -
Glycine:2-oxoglutarate aminotransferase | 2-oxoglutarate + glycine ⇌ glyoxylate + L-glutamate | intracellular | 2.6.1.4, 2.6.1.44 | RPC_4689 | -
L-glutamate:ferredoxin oxidoreductase (transaminating) | 2 H(+) + 2 reduced ferredoxin + 2-oxoglutarate + L-glutamine zwitterion ⇌ 2 oxidized ferredoxin + 2 L-glutamate | intracellular | 1.4.7.1 | MetaCyc_GH3E_575_MONOMER or MetaCyc_GH3E_713_MONOMER or MetaCyc_GH3E_1019_MONOMER or MetaCyc_GH3E_771_MONOMER | -
acetyl-CoA:glyoxylate C-acetyltransferase (thioester-hydrolysing, carboxymethyl-forming) | H2O + acetyl-CoA(4-) + glyoxylate ⇌ H(+) + CoA + (S)-malate | intracellular | 2.3.3.9, 4.1.3.2 | RPC_4022 or MetaCyc_GH3E_4078_MONOMER | -
(S)-malate:NAD+ oxidoreductase | H(+) + NADH(2-) + oxaloacetate ⇌ NAD(+) + (S)-malate | intracellular | 1.1.1.299, 1.1.1.37, 1.1.1.38 | RPC_0194 or RPC_4584 or MetaCyc_GH3E_198_MONOMER | -
(S)-Malate:CoA ligase (ADP-forming) | CoA + ATP + (S)-malate ⇌ (S)-malyl-CoA + ADP + phosphate | intracellular | 6.2.1.9 | MetaCyc_GH3E_197_MONOMER | -
(3S)-3-carboxy-3-hydroxypropanoyl-CoA glyoxylate-lyase (acetyl-CoA-forming) | acetyl-CoA(4-) + glyoxylate ⇌ (S)-malyl-CoA | intracellular | 4.1.3.24 | MetaCyc_GH3E_237_MONOMER | -
D-Glycerate:NAD+ 2-oxidoreductase | H(+) + NADH(2-) + 3-hydroxypyruvate ⇌ D-glycerate + NAD(+) | intracellular | 1.1.1.26, 1.1.1.29, 1.1.1.79, 1.1.1.81 | RPC_4629 or RPC_0354 | -
D-Glycerate:NADP+ 2-oxidoreductase | H(+) + 3-hydroxypyruvate + NADPH ⇌ D-glycerate + NADP(+) | intracellular | 1.1.1.79, 1.1.1.81, 1.1.1.92 | RPC_4629 or RPC_0354 or MetaCyc_GH3E_4699_MONOMER | -
(R)-3-Hydroxybutanoyl-CoA:NADP+ oxidoreductase | H(+) + acetoacetyl-CoA(4-) + NADPH ⇌ (R)-3-hydroxybutanoyl-CoA(4-) + NADP(+) | intracellular | 1.1.1.36 | RPC_0505 | -
(3R)-3-Hydroxybutanoyl-CoA hydro-lyase | H2O + crotonoyl-CoA(4-) ⇌ (R)-3-hydroxybutanoyl-CoA(4-) | intracellular | 1.1.1.36, 4.2.1.55 | RPC_0858 | -
glycolate:NADP+ oxidoreductase | H(+) + NADPH + glyoxylate ⇌ glycolate + NADP(+) | intracellular | 1.1.1.26, 1.1.1.79 | RPC_0354 or RPC_4734 or RPC_4735 or RPC_4736 | -
Glycolate:oxygen 2-oxidoreductase | hydrogen peroxide + glyoxylate ⇌ glycolate + dioxygen | intracellular | 1.1.3.-, 1.1.3.15 | RPC_4734 or RPC_4735 or RPC_4736 or RPC_0354 | -
Glycolate:NAD+ oxidoreductase | H(+) + NADH(2-) + glyoxylate ⇌ glycolate + NAD(+) | intracellular | 1.1.1.26, 1.1.1.29, 1.1.1.79 | RPC_0354 or RPC_4734 or RPC_4735 or RPC_4736 | -
2-Phosphoglycolate phosphohydrolase | H2O + 2-phosphonatoglycolate(3-) ⇌ glycolate + phosphate | intracellular | 3.1.3.18 | RPC_2075 or MetaCyc_GH3E_2100_MONOMER | -
glycolate:acceptor 2-oxidoreductase | AH2 + glyoxylate ⇌ glycolate + an oxidized electron acceptor | intracellular | 1.1.99.14 | RPC_0354 or RPC_4734 or RPC_4735 or RPC_4736 | -
meso-tartrate:NAD+ oxidoreductase | H(+) + NADH(2-) + 2-hydroxy-3-oxosuccinate(2-) ⇌ (2R,3S)-tartrate + NAD(+) | intracellular | 1.1.1.93, 1.3.1.7 | RPC_4630 or MetaCyc_GH3E_4700_MONOMER | -
R06180 | H(+) + NADH(2-) + 2-hydroxy-3-oxosuccinate(2-) ⇌ NAD(+) + L-tartrate | intracellular | 1.1.1.93 | RPC_4630 or MetaCyc_GH3E_4700_MONOMER | -
D-Ribulose 1,5-bisphosphate oxygenase | 2 H(+) + 3-phospho-D-glycerate + 2-phosphonatoglycolate(3-) ⇌ D-ribulose 1,5-bisphosphate(4-) + dioxygen | intracellular | 4.1.1.-, 4.1.1.39 | RPC_0252 or RPC_1327 or RPC_1328 or RPC_2184 or RPC_2895 or RPC_0926 | -
hydrogen-peroxide:hydrogen-peroxide oxidoreductase | 2 H2O + dioxygen ⇌ 2 hydrogen peroxide | intracellular | 1.11.1.21, 1.11.1.6 | RPC_3625 or MetaCyc_GH3E_366_MONOMER or MetaCyc_GH3E_3675_MONOMER | -
citrate hydro-lyase (cis-aconitate-forming) | H2O + cis-aconitate(3-) ⇌ citrate | intracellular | 4.2.1.3, 4.2.1.4 | RPC_0204 or MetaCyc_GH3E_208_MONOMER | -
acetyl-CoA:oxaloacetate C-acetyltransferase (thioester-hydrolysing) | H2O + acetyl-CoA(4-) + oxaloacetate ⇌ H(+) + CoA + citrate | intracellular | 2.3.3.1, 2.3.3.3, 4.1.3.7 | RPC_2450 or RPC_0233 or MetaCyc_GH3E_2479_MONOMER | -
Acetyl-CoA:acetyl-CoA C-acetyltransferase | CoA + acetoacetyl-CoA(4-) ⇌ 2 acetyl-CoA(4-) | intracellular | 2.3.1.16, 2.3.1.9 | RPC_0504 or RPC_0636 or RPC_0641 or RPC_0736 or RPC_0832 or RPC_1050 or RPC_2005 or RPC_2194 or RPC_2228 or RPC_3100 | -
(R)-Methylmalonyl-CoA CoA-carbonylmutase | succinyl-CoA(5-) ⇌ (R)-methylmalonyl-CoA(5-) | intracellular | 5.4.99.2 | RPC_1760 or RPC_1762 | -
Methylmalonyl-CoA epimerase | (R)-methylmalonyl-CoA(5-) ⇌ (S)-methylmalonyl-CoA(5-) | intracellular | 5.1.99.1 | RPC_2420 | -
Propanoyl-CoA:carbon-dioxide ligase (ADP-forming) | H(+) + (S)-methylmalonyl-CoA(5-) + ADP + phosphate ⇌ ATP + bicarbonate + propionyl-CoA(4-) | intracellular | 6.4.1.3 | RPC_3352 or RPC_3397 | -
(2S)-ethylmalonyl-CoA epimerase | (2S)-ethylmalonyl-CoA ⇌ (S)-ethylmalonyl-CoA | intracellular | 5.1.99.1 | RPC_2420 | -

Genes: RPC_0204, MetaCyc_GH3E_208_MONOMER, RPC_2450, RPC_0233, MetaCyc_GH3E_2479_MONOMER, RPC_0194, RPC_4584, MetaCyc_GH3E_198_MONOMER, RPC_0504, RPC_0636, RPC_0641, RPC_0736, RPC_0832, RPC_1050, RPC_2005, RPC_2194, RPC_2228, RPC_3100, RPC_1539, RPC_2386, RPC_1541, MetaCyc_GH3E_1559_MONOMER, MetaCyc_GH3E_2412_MONOMER, RPC_4689, RPC_2659, MetaCyc_GH3E_4760_MONOMER, RPC_1570, MetaCyc_GH3E_1625_MONOMER, MetaCyc_GH3E_2692_MONOMER, RPC_4629, RPC_0354, MetaCyc_GH3E_4699_MONOMER, RPC_1760, RPC_1762, RPC_2420, RPC_3352, RPC_3397, RPC_4022, MetaCyc_GH3E_4078_MONOMER, RPC_1379, RPC_4164, MetaCyc_GH3E_4220_MONOMER, RPC_4734, RPC_4735, RPC_4736, RPC_4578, RPC_4643, RPC_4645, RPC_4647, MetaCyc_GH3E_1215_MONOMER, MetaCyc_GH3E_4639_MONOMER, MetaCyc_GH3E_4648_MONOMER, MetaCyc_GH3E_4714_MONOMER, MetaCyc_GH3E_4716_MONOMER, MetaCyc_GH3E_4718_MONOMER, RPC_4630, MetaCyc_GH3E_4700_MONOMER, RPC_0252, RPC_1327, RPC_1328, RPC_2184, RPC_2895, RPC_0926, RPC_2075, MetaCyc_GH3E_2100_MONOMER, RPC_0505, RPC_0858, RPC_1569, MetaCyc_GH3E_1591_MONOMER, RPC_3625, MetaCyc_GH3E_366_MONOMER, MetaCyc_GH3E_3675_MONOMER, MetaCyc_GH3E_575_MONOMER, MetaCyc_GH3E_713_MONOMER, MetaCyc_GH3E_1019_MONOMER, MetaCyc_GH3E_771_MONOMER, MetaCyc_GH3E_790_MONOMER, MetaCyc_GH3E_978_MONOMER, MetaCyc_GH3E_3053_MONOMER, MetaCyc_GH3E_197_MONOMER, MetaCyc_GH3E_237_MONOMER